De Novo Triacylglycerol Biosynthesis TG(21:0/i-16:0/i-17:0) (SMP0106018, PW107059)

Organism: Rattus norvegicus
Category: Metabolic

Description:
A triglyceride (TG, triacylglycerol, TAG, or triacylglyceride) is an ester derived from glycerol and three fatty acids. Triglycerides are the main constituents of body fat in humans and other animals, as well as vegetable fat. They are also present in the blood to enable the bidirectional transference of adipose fat and blood glucose from the liver, and are a major component of human skin oils (Wikipedia). De novo biosynthesis of triglycerides is also known as the phosphatidic acid pathway, and it is mainly associated with the liver and adipose tissue. All membrane-localized enzymes are coloured dark green in the image. First, dihydroxyacetone phosphate (or glycerone phosphate) from glycolysis is used by the cytosolic enzyme glycerol-3-phosphate dehydrogenase [NAD(+)] to synthesize sn-glycerol 3-phosphate. Second, the mitochondrial outer membrane enzyme glycerol-3-phosphate acyltransferase esterifies an acyl-group to the sn-1 position of sn-glycerol 3-phosphate to form 1-acyl-sn-glycerol 3-phosphate (lysophosphatidic acid or LPA). The next three steps are localized to the endoplasmic reticulum membrane. The enzyme 1-acyl-sn-glycerol-3-phosphate acyltransferase converts LPA into phosphatidic acid (1,2-diacyl-sn-glycerol 3-phosphate) by esterifying an acyl-group to the sn-2 position of the glycerol backbone. Next, magnesium-dependent phosphatidate phosphatase catalyzes the conversion of phosphatidic acid into diacylglycerol. Last, the enzyme diacylglycerol O-acyltransferase synthesizes triacylglycerol from diacylglycerol and a fatty acyl-CoA.

Reactions:
1. NADH + Dihydroxyacetone phosphate + Hydrogen Ion => NAD + Glycerol 3-phosphate; catalysed by Glycerol-3-phosphate dehydrogenase [NAD(+)], cytoplasmic (Gpd1l)
2. Heneicosanoyl-CoA + Glycerol 3-phosphate => Coenzyme A + LPA(21:0/0:0); catalysed by Glycerol-3-phosphate acyltransferase 2, mitochondrial (Gpat2)
3. Transport: LPA(21:0/0:0) [Mitochondrial Outer Membrane] => LPA(21:0/0:0) [Endoplasmic Reticulum Membrane]
4. Isohexadecanoyl-CoA + LPA(21:0/0:0) => Coenzyme A + PA(21:0/i-16:0); catalysed by 1-acylglycerol-3-phosphate O-acyltransferase 1
5. Water + PA(21:0/i-16:0) => DG(21:0/i-16:0/0:0) + Phosphate; catalysed by Lipin 2
6. DG(21:0/i-16:0/0:0) + Isoheptadecanoyl-CoA => Coenzyme A + TG(21:0/i-16:0/i-17:0); catalysed by Diacylglycerol O-acyltransferase (Dgat1)

Linked pathways:
Glycolysis via Dihydroxyacetone phosphate

Proteins:
Glycerol-3-phosphate dehydrogenase [NAD(+)] (Gpd1l, D3ZAP9); Glycerol-3-phosphate acyltransferase 2, mitochondrial (Gpat2, D3ZI76); 1-acylglycerol-3-phosphate O-acyltransferase 1; Lipin 2; Diacylglycerol O-acyltransferase 1 (Dgat1, Q9ERM3)

Metabolites:
Coenzyme A; DG(21:0/i-16:0/0:0); Dihydroxyacetone phosphate; Glycerol 3-phosphate; Heneicosanoyl-CoA; Hydrogen Ion; Isoheptadecanoyl-CoA; Isohexadecanoyl-CoA; LPA(21:0/0:0); NAD; NADH; PA(21:0/i-16:0); Phosphate; TG(21:0/i-16:0/i-17:0); Water